Pathway: Monobactam biosynthesis - Amycolatopsis sp. cg5
KEGG pathway amyo00261
Organism: Amycolatopsis sp. cg5
Derived from the reference map by orthology, which does not show that the pathway is active here.
Only part of this genome's gene assignments is listed here.
Class: Metabolism > Biosynthesis of other secondary metabolites

Monobactams are beta-lactam antibiotics containing a monocyclic beta-lactam nucleus, which is structurally different from penicillin and cephalosporin core structures with another fused ring. This diagram shows biosynthesis of nocardicin A, a naturally occurring monobactam, via the pentapeptide formed by condensation of L-4-hydroxyphenylglycine (L-pHPG), L-arginine and L-serine. Other naturally occurring monobactams are also shown but the biosynthetic pathway is not yet fully characterized. Sulfazecin and other 3-aminomonobactamic acid derivatives are derived from serine or threonine, and tabtoxinine-beta-lactam is a phytotoxin. Aztreonam, a synthetic monobactam originally isolated as SQ 26,180 from Chromobacterium violaceum, is the first clinically used monobactam.

Reactions
* Sulfate => Adenylyl sulfate. ATP + Sulfate <=> Diphosphate + Adenylyl sulfate (R00529, EC 2.7.7.4). Catalysed by sulfate adenylyltransferase subunit 2: cysD (AB5J62_09910), cysD (AB5J62_16515).
* (2S,4S)-4-Hydroxy-2,3,4,5-tetrahydrodipicolinate => 2,3,4,5-Tetrahydrodipicolinate. 2,3,4,5-Tetrahydrodipicolinate + NAD+ + H2O <=> (2S,4S)-4-Hydroxy-2,3,4,5-tetrahydrodipicolinate + NADH + H+ (R04198, EC 1.17.1.8). Catalysed by 4-hydroxy-tetrahydrodipicolinate reductase: dapB (AB5J62_11695).
* (2S,4S)-4-Hydroxy-2,3,4,5-tetrahydrodipicolinate => 2,3,4,5-Tetrahydrodipicolinate. 2,3,4,5-Tetrahydrodipicolinate + NADP+ + H2O <=> (2S,4S)-4-Hydroxy-2,3,4,5-tetrahydrodipicolinate + NADPH + H+ (R04199, EC 1.17.1.8). Catalysed by 4-hydroxy-tetrahydrodipicolinate reductase: dapB.
